De Novo Triacylglycerol Biosynthesis TG(18:1(11Z)/22:5(7Z,10Z,13Z,16Z,19Z)/22:5(4Z,7Z,10Z,13Z,16Z)) (SMP0022112, PW022987)

Organism: Homo sapiens
Category: Metabolic

Description
A triglyceride (TG, triacylglycerol, TAG, or triacylglyceride) is an ester derived from glycerol and three fatty acids. Triglycerides are the main constituents of body fat in humans and other animals, as well as vegetable fat. They are also present in the blood to enable the bidirectional transference of adipose fat and blood glucose from the liver, and are a major component of human skin oils. (Wikipedia) De novo biosynthesis of triglycerides is also known as the phosphatidic acid pathway, and it is mainly associated with the liver and adipose tissue. All membrane-localized enzymes are coloured dark green in the image. First, dihydroxyacetone phosphate (or glycerone phosphate) from glycolysis is used by the cytosolic enzyme glycerol-3-phosphate dehydrogenase [NAD(+)] to synthesize sn-glycerol 3-phosphate. Second, the mitochondrial outer membrane enzyme glycerol-3-phosphate acyltransferase esterifies an acyl-group to the sn-1 position of sn-glycerol 3-phosphate to form 1-acyl-sn-glycerol 3-phosphate (lysophosphatidic acid or LPA). The next three steps are localized to the endoplasmic reticulum membrane. The enzyme 1-acyl-sn-glycerol-3-phosphate acyltransferase converts LPA into phosphatidic acid (1,2-diacyl-sn-glycerol 3-phosphate) by esterifying an acyl-group to the sn-2 position of the glycerol backbone. Next, magnesium-dependent phosphatidate phosphatase catalyzes the conversion of phosphatidic acid into diacylglycerol. Last, the enzyme diacylglycerol O-acyltransferase synthesizes triacylglycerol from diacylglycerol and a fatty acyl-CoA.

Proteins
Glycerol-3-phosphate acyltransferase 1, mitochondrial (GPAM, Q9HCL2); Glycerol-3-phosphate dehydrogenase [NAD(+)], cytoplasmic (GPD1, P21695); 1-acyl-sn-glycerol-3-phosphate acyltransferase alpha (AGPAT1, Q99943); Diacylglycerol O-acyltransferase 1 (DGAT1, O75907); Phosphatidate phosphatase LPIN1 (LPIN1, Q14693)

Metabolites
Clupanodonoyl-CoA; Coenzyme A; DG(18:1(11Z)/22:5(7Z,10Z,13Z,16Z,19Z)/0:0); Dihydroxyacetone phosphate; Glycerol 3-phosphate; Hydrogen Ion; LPA(18:1(11Z)/0:0); NAD; NADH; Osbondoyl-CoA; PA(18:1(11Z)/22:5(7Z,10Z,13Z,16Z,19Z)); Phosphate; TG(18:1(11Z)/22:5(7Z,10Z,13Z,16Z,19Z)/22:5(4Z,7Z,10Z,13Z,16Z)); Water; cis-Vaccenoyl-CoA

Reactions
1. NADH + Dihydroxyacetone phosphate + Hydrogen Ion => NAD + Glycerol 3-phosphate; enzyme: Glycerol-3-phosphate dehydrogenase [NAD(+)], cytoplasmic (GPD1)
2. Glycerol 3-phosphate + cis-Vaccenoyl-CoA => Coenzyme A + LPA(18:1(11Z)/0:0); enzyme: Glycerol-3-phosphate acyltransferase 1, mitochondrial (GPAM)
3. Clupanodonoyl-CoA + LPA(18:1(11Z)/0:0) => Coenzyme A + PA(18:1(11Z)/22:5(7Z,10Z,13Z,16Z,19Z)); enzyme: 1-acyl-sn-glycerol-3-phosphate acyltransferase alpha (AGPAT1)
4. Water + PA(18:1(11Z)/22:5(7Z,10Z,13Z,16Z,19Z)) => DG(18:1(11Z)/22:5(7Z,10Z,13Z,16Z,19Z)/0:0) + Phosphate; enzyme: Phosphatidate phosphatase LPIN1 (LPIN1)
5. DG(18:1(11Z)/22:5(7Z,10Z,13Z,16Z,19Z)/0:0) + Osbondoyl-CoA => Coenzyme A + TG(18:1(11Z)/22:5(7Z,10Z,13Z,16Z,19Z)/22:5(4Z,7Z,10Z,13Z,16Z)); enzyme: Diacylglycerol O-acyltransferase 1 (DGAT1)

Linked pathways
Glycolysis via Dihydroxyacetone phosphate

References
PMID 18238778, PMID 21873652, PMID 16214399, PMID 8944226, PMID 24549054, PMID 7772607, PMID 14702039, PMID 17974005